iIT341 (areias03/tmCOM): Isoprenoid Biosynthesis
Organism: Helicobacter pylori 26695
8 reactions and 6 genes.

1. _1-deoxy-D-xylulose 5-phosphate synthase (DXPS), EC 2.2.1.7
   H+ + Pyruvate + Glyceraldehyde 3-phosphate => CO2 + 1-deoxy-D-xylulose 5-phosphate  (cytosol)
   Genes: HP0354

2. _1-deoxy-D-xylulose reductoisomerase (DXPRIi), EC 1.1.1.267
   H+ + NADPH + 1-deoxy-D-xylulose 5-phosphate => NADP+ + 2-C-methyl-D-erythritol 4-phosphate  (cytosol)
   Genes: HP0216

3. _2-C-methyl-D-erythritol 4-phosphate cytidylyltransferase (MEPCT), EC 2.7.7.60
   H+ + CTP + 2-C-methyl-D-erythritol 4-phosphate => 4-(cytidine 5'-diphospho)-2-C-methyl-D-erythritol + Diphosphate  (cytosol)
   Genes: HP1020

4. _4-(cytidine 5'-diphospho)-2-C-methyl-D-erythritol kinase (CDPMEK), EC 2.7.1.148
   4-(cytidine 5'-diphospho)-2-C-methyl-D-erythritol + ATP => H+ + 2-phospho-4-(cytidine 5'-diphospho)-2-C-methyl-D-erythritol + ADP  (cytosol)
   Genes: HP1443

5. _2-C-methyl-D-erythritol 2,4-cyclodiphosphate synthase (MECDPS), EC 4.6.1.12
   2-phospho-4-(cytidine 5'-diphospho)-2-C-methyl-D-erythritol => 2-C-methyl-D-erythritol 2,4-cyclodiphosphate + CMP  (cytosol)
   Genes: HP1020

6. _2C-methyl-D-erythritol 2,4 cyclodiphosphate dehydratase (MECDPDH)
   2-C-methyl-D-erythritol 2,4-cyclodiphosphate + H+ => H2O + 1-hydroxy-2-methyl-2-(E)-butenyl 4-diphosphate  (cytosol)
   Genes: HP0625

7. _1-hydroxy-2-methyl-2-(E)-butenyl 4-diphosphate reductase (ipdp) (IPDPS), EC 1.17.1.2
   H+ + NADH + 1-hydroxy-2-methyl-2-(E)-butenyl 4-diphosphate => NAD+ + H2O + Isopentenyl diphosphate  (cytosol)
   Genes: HP0400

8. _1-hydroxy-2-methyl-2-(E)-butenyl 4-diphosphate reductase (dmpp) (DMPPS), EC 1.17.1.2
   H+ + NADH + 1-hydroxy-2-methyl-2-(E)-butenyl 4-diphosphate => NAD+ + H2O + Dimethylallyl diphosphate  (cytosol)
   Genes: HP0400

Genes: HP0354, HP0400, HP0216, HP1020, HP0625, HP1443